Pathway: Metabolic pathways - Nocardia brasiliensis (part 8 of 11)
KEGG pathway nbr01100
Organism: Nocardia brasiliensis (Prokaryotes > Bacteria > Actinomycetota > Nocardia)
Derived from the reference map by orthology, which does not show that the pathway is active here.

Further reactions
* Retinol <=> Retinal. Retinol + NAD+ <=> Retinal + NADH + H+ (R02124, EC 1.1.1.1). Catalysed by S-(hydroxymethyl)glutathione dehydrogenase / alcohol dehydrogenase: O3I_010385; alcohol dehydrogenase, propanol-preferring: O3I_017640, O3I_021240, O3I_034330.
* CoA <=> Acyl-carrier protein. CoA + Apo-[acyl-carrier protein] <=> Adenosine 3',5'-bisphosphate + Acyl-carrier protein (R01625, EC 2.7.8.7, 2.7.8.-). Catalysed by holo-[acyl-carrier protein] synthase: acpS (O3I_007720), O3I_026220; enterobactin synthetase component D / holo-[acyl-carrier protein] synthase: O3I_030505; 4'-phosphopantetheinyl transferase: O3I_019020.
* Acyl-carrier protein <=> Pantetheine 4'-phosphate. Acyl-carrier protein + H2O <=> Pantetheine 4'-phosphate + Apo-[acyl-carrier protein] (R01623, EC 3.1.4.14). Catalysed by [acyl-carrier-protein] phosphodiesterase: O3I_030510.
* Pantetheine 4'-phosphate <=> Dephospho-CoA. Dephospho-CoA + H2O <=> Pantetheine 4'-phosphate + AMP (R03036, EC 3.6.1.9). Catalysed by nucleoside triphosphate diphosphatase: O3I_036945.
* Hexadecanoyl-[acp] <=> Hexadecenoyl-[acyl-carrier protein]. Hexadecanoyl-[acp] + 2 Reduced ferredoxin + Oxygen + 2 H+ <=> Hexadecenoyl-[acyl-carrier protein] + 2 Oxidized ferredoxin + 2 H2O (R08161, EC 1.14.19.2). Catalysed by acyl-[acyl-carrier protein] desaturase: O3I_003425, O3I_016360, O3I_016590, O3I_020015, O3I_022675, O3I_029895, O3I_036245.
* Hexadecanoyl-[acp] <=> Palmitoyl-CoA. Hexadecanoyl-[acp] + CoA <=> Palmitoyl-CoA + Acyl-carrier protein (R10700, EC 2.3.1.-). Catalysed by fatty acid synthase, bacteria type: O3I_007715.
* Malonyl-CoA <=> 3-Hydroxyhexadeca-4,6,8,10,12,14-hexaenoyl-[acp]. 8 Malonyl-CoA + 7 NADPH + 7 H+ + Acyl-carrier protein <=> 3-Hydroxyhexadeca-4,6,8,10,12,14-hexaenoyl-[acp] + 8 CoA + 8 CO2 + 6 H2O + 7 NADP+ (R11435). Catalysed by enediyne polyketide synthase: O3I_023120.
* Acetoacetyl-CoA <=> Acetoacetate. ATP + Acetoacetate + CoA <=> AMP + Diphosphate + Acetoacetyl-CoA (R01357, EC 6.2.1.16). Catalysed by acetoacetyl-CoA synthetase: O3I_037990.
* Acetoacetyl-CoA <=> (S)-3-Hydroxybutanoyl-CoA. (S)-3-Hydroxybutanoyl-CoA + NADP+ <=> Acetoacetyl-CoA + NADPH + H+ (R01976, EC 1.1.1.157). Catalysed by 3-hydroxybutyryl-CoA dehydrogenase: O3I_018995, O3I_022790, O3I_039165.
* (S)-3-Hydroxybutanoyl-CoA <=> (R)-3-Hydroxybutanoyl-CoA (R03276, EC 5.1.2.3). Catalysed by 3-hydroxyacyl-CoA dehydrogenase / enoyl-CoA hydratase / 3-hydroxybutyryl-CoA epimerase: O3I_001385, O3I_003940.
* (R)-3-Hydroxybutanoyl-CoA <=> Poly-beta-hydroxybutyrate. n (R)-3-Hydroxybutanoyl-CoA <=> Poly-beta-hydroxybutyrate + n CoA (R04254, EC 2.3.1.304). Catalysed by poly[(R)-3-hydroxyalkanoate] polymerase subunit PhaC: O3I_034890.
* 3-Oxopropanoate <=> beta-Alanine. beta-Alanine + 2-Oxoglutarate <=> 3-Oxopropanoate + L-Glutamate (R00908, EC 2.6.1.19, 2.6.1.55). Catalysed by 4-aminobutyrate aminotransferase: O3I_030445; 4-aminobutyrate aminotransferase / (S)-3-amino-2-methylpropionate transaminase / 5-aminovalerate transaminase: O3I_022530; taurine---2-oxoglutarate transaminase: O3I_021425, O3I_026930, O3I_030610.
* Propanoyl-CoA <=> Propanoyl phosphate. Propanoyl-CoA + Orthophosphate <=> Propanoyl phosphate + CoA (R00921, EC 2.3.1.8). Catalysed by phosphate acetyltransferase: O3I_040065.
* Propanoyl-CoA <=> 2-Methylacetoacetyl-CoA. Propanoyl-CoA + Acetyl-CoA <=> CoA + 2-Methylacetoacetyl-CoA (R00927, EC 2.3.1.16). Catalysed by acetyl-CoA acyltransferase: O3I_002800, O3I_002865, O3I_003405, O3I_005245, O3I_032645, O3I_035060, O3I_041190.
* Propanoyl-CoA <=> Enzyme N6-(S-propyldihydrolipoyl)lysine. Propanoyl-CoA + Enzyme N6-(dihydrolipoyl)lysine <=> CoA + Enzyme N6-(S-propyldihydrolipoyl)lysine (R10998, EC 2.3.1.168). Catalysed by 2-oxoisovalerate dehydrogenase E2 component (dihydrolipoyl transacylase): O3I_005965.
* 2,5-Dichloro-4-oxohex-2-enedioate <=> 2,5-Dichloro-carboxymethylenebut-2-en-4-olide. 2,5-Dichloro-carboxymethylenebut-2-en-4-olide + H2O <=> 2,5-Dichloro-4-oxohex-2-enedioate (R06835, EC 3.1.1.45). Catalysed by carboxymethylenebutenolidase: O3I_020765.
* L-Glutamate <=> L-Glutamine. L-Glutamine + H2O <=> L-Glutamate + Ammonia (R00256, EC 3.5.1.2, 6.3.5.5). Catalysed by glutaminase: O3I_029375; carbamoyl-phosphate synthase large subunit: carB; carbamoyl-phosphate synthase small subunit: O3I_028245; phosphoribosylformylglycinamidine synthase subunit PurQ / glutaminase: O3I_003145.
* L-Glutamate <=> D-Glutamate (R00260, EC 5.1.1.3). Catalysed by glutamate racemase: O3I_014000, O3I_038135.
* 2-Oxoglutarate <=> L-Glutamate. 2 L-Glutamate + NADP+ <=> L-Glutamine + 2-Oxoglutarate + NADPH + H+ (R00114, EC 1.4.1.13). Catalysed by glutamate synthase (NADPH) large chain: O3I_000265; glutamate synthase (NADPH) small chain: gltD.
* L-Glutamate <=> (S)-1-Pyrroline-5-carboxylate. (S)-1-Pyrroline-5-carboxylate + NAD+ + 2 H2O <=> L-Glutamate + NADH + H+ (R00707, EC 1.2.1.88). Catalysed by 1-pyrroline-5-carboxylate dehydrogenase: O3I_016510, O3I_035900.
* 2-Oxoglutarate <=> L-Glutamate. L-Glutamate + NAD+ + H2O <=> 2-Oxoglutarate + Ammonia + NADH + H+ (R00243, EC 1.4.1.2). Catalysed by glutamate dehydrogenase: O3I_008585, O3I_023740.
* Glycine + 2-Oxoglutarate <=> Glyoxylate + L-Glutamate. Glycine + H2O + Oxygen <=> Glyoxylate + Ammonia + Hydrogen peroxide (R00366, EC 1.4.3.3). Catalysed by D-amino-acid oxidase: O3I_030390.
* Glyoxylate <=> 2-Hydroxy-3-oxopropanoate. 2 Glyoxylate <=> 2-Hydroxy-3-oxopropanoate + CO2 (R00013, EC 4.1.1.47). Catalysed by tartronate-semialdehyde synthase: O3I_010455, O3I_016230.
* (4R)-4-Hydroxy-2-oxoglutarate <=> L-erythro-4-Hydroxyglutamate. L-erythro-4-Hydroxyglutamate + 2-Oxoglutarate <=> (4R)-4-Hydroxy-2-oxoglutarate + L-Glutamate (R05052, EC 2.6.1.1). Catalysed by aspartate aminotransferase: O3I_023645, O3I_034065.
* L-erythro-4-Hydroxyglutamate <=> L-1-Pyrroline-3-hydroxy-5-carboxylate. L-1-Pyrroline-3-hydroxy-5-carboxylate + NAD+ + 2 H2O <=> L-erythro-4-Hydroxyglutamate + NADH + H+ (R04444, EC 1.2.1.88). Catalysed by 1-pyrroline-5-carboxylate dehydrogenase: O3I_016510, O3I_035900.
* L-erythro-4-Hydroxyglutamate <=> L-1-Pyrroline-3-hydroxy-5-carboxylate. L-1-Pyrroline-3-hydroxy-5-carboxylate + NADP+ + 2 H2O <=> L-erythro-4-Hydroxyglutamate + NADPH + H+ (R04445, EC 1.2.1.88). Catalysed by 1-pyrroline-5-carboxylate dehydrogenase: O3I_016510, O3I_035900.
* L-erythro-4-Hydroxyglutamate <=> L-4-Hydroxyglutamate semialdehyde. L-erythro-4-Hydroxyglutamate + NADH + H+ <=> L-4-Hydroxyglutamate semialdehyde + NAD+ + H2O (R05051, EC 1.2.1.88). Catalysed by 1-pyrroline-5-carboxylate dehydrogenase: O3I_016510, O3I_035900.
* Glyoxylate <=> Glycolate. Glycolate + Acceptor <=> Glyoxylate + Reduced acceptor (R00476, EC 1.1.99.14). Catalysed by glycolate dehydrogenase FAD-linked subunit: O3I_005895, O3I_023640.
* L-Serine + Glyoxylate <=> Glycine + Hydroxypyruvate. L-Serine + Pyruvate <=> Hydroxypyruvate + L-Alanine (R00585, EC 2.6.1.51). Catalysed by alanine-glyoxylate transaminase / serine-glyoxylate transaminase / serine-pyruvate transaminase: O3I_010440.
* Hydroxypyruvate <=> 2-Hydroxy-3-oxopropanoate (R01394, EC 5.3.1.22). Catalysed by hydroxypyruvate isomerase: O3I_010465, O3I_016220.
* alpha-Aminopropiononitrile <=> Alanine. alpha-Aminopropiononitrile + 2 H2O <=> Alanine + Ammonia (R03542, EC 3.5.5.1). Catalysed by nitrilase: O3I_007265.
* gamma-Amino-gamma-cyanobutanoate <=> Glutamate. gamma-Amino-gamma-cyanobutanoate + 2 H2O <=> Glutamate + Ammonia (R01887, EC 3.5.5.1). Catalysed by nitrilase: O3I_007265.
* (S)-Lactate <=> Acetate. (S)-Lactate + Oxygen <=> Acetate + CO2 + H2O (R00319, EC 1.13.12.4). Catalysed by lactate 2-monooxygenase: O3I_025715.
* Acetate <=> Acetyl adenylate. ATP + Acetate <=> Diphosphate + Acetyl adenylate (R00316, EC 6.2.1.1). Catalysed by acetyl-CoA synthetase: O3I_001830, O3I_011910, O3I_031205.
* Acetyl adenylate <=> Acetyl-CoA. Acetyl adenylate + CoA <=> AMP + Acetyl-CoA (R00236, EC 6.2.1.1). Catalysed by acetyl-CoA synthetase: O3I_001830, O3I_011910, O3I_031205.
* Acetaldehyde <=> Acetate. Acetaldehyde + NAD+ + H2O <=> Acetate + NADH + H+ (R00710, EC 1.2.1.3). Catalysed by aldehyde dehydrogenase (NAD+): O3I_020155, O3I_040760.
* Acetaldehyde <=> Acetate. Acetaldehyde + NADP+ + H2O <=> Acetate + NADPH + H+ (R00711, EC 1.2.1.-). Catalysed by aldehyde dehydrogenase: O3I_014150, O3I_026065.
* Pyruvate <=> (R)-Lactate. (R)-Lactate + 2 Ferricytochrome c <=> Pyruvate + 2 Ferrocytochrome c + 2 H+ (R00197, EC 1.1.2.4). Catalysed by D-lactate dehydrogenase (cytochrome): O3I_021735.
* Acetyl phosphate <=> Acetate. Acetyl phosphate + H2O <=> Acetate + Orthophosphate (R00317, EC 3.6.1.7). Catalysed by acylphosphatase: O3I_031385.
* Pyruvate <=> L-Cysteine. L-Cysteine + H2O <=> Hydrogen sulfide + Pyruvate + Ammonia (R00782, EC 4.4.1.13, 4.4.1.28). Catalysed by cysteine-S-conjugate beta-lyase: O3I_021100; L-cysteine desulfidase: O3I_038710.
* L-Cystine <=> Thiocysteine. L-Cystine + H2O <=> Pyruvate + Ammonia + Thiocysteine (R02408, EC 4.4.1.13). Catalysed by cysteine-S-conjugate beta-lyase: O3I_021100.
* L-Cysteate <=> 3-Sulfopyruvate. L-Cysteate + 2-Oxoglutarate <=> 3-Sulfopyruvate + L-Glutamate (R02433, EC 2.6.1.1). Catalysed by aspartate aminotransferase: O3I_023645, O3I_034065.
* D-Alanine <=> D-Alanyl-D-alanine. ATP + 2 D-Alanine <=> ADP + Orthophosphate + D-Alanyl-D-alanine (R01150, EC 6.3.2.4). Catalysed by D-alanine-D-alanine ligase: O3I_031645, ddl (O3I_031650).
* Pyruvate <=> Mercaptopyruvate. Mercaptopyruvate + Thioredoxin <=> Hydrogen sulfide + Pyruvate + Thioredoxin disulfide (R03105, EC 2.8.1.2). Catalysed by thiosulfate/3-mercaptopyruvate sulfurtransferase: O3I_003320, O3I_005785, O3I_006015.
* Pyruvate <=> Acetate. Pyruvate + Ubiquinone + H2O <=> Acetate + Ubiquinol + CO2 (R03145, EC 1.2.5.1). Catalysed by pyruvate dehydrogenase (quinone): O3I_034020.
* 3-Sulfinylpyruvate <=> 3-Sulfino-L-alanine. 3-Sulfino-L-alanine + 2-Oxoglutarate <=> 3-Sulfinylpyruvate + L-Glutamate (R02619, EC 2.6.1.1). Catalysed by aspartate aminotransferase: O3I_023645, O3I_034065.
* L-Cysteine + [Enzyme]-cysteine <=> [Enzyme]-S-sulfanylcysteine. [Enzyme]-cysteine + L-Cysteine <=> [Enzyme]-S-sulfanylcysteine + L-Alanine (R07460, EC 2.8.1.7). Catalysed by cysteine desulfurase: O3I_003950, O3I_032300.
* 3-Sulfino-L-alanine <=> Hypotaurine. 3-Sulfino-L-alanine <=> Hypotaurine + CO2 (R02466, EC 4.1.1.15). Catalysed by glutamate decarboxylase: O3I_003125.
* Taurine <=> L-Cysteate. L-Cysteate <=> Taurine + CO2 (R01682, EC 4.1.1.15). Catalysed by glutamate decarboxylase: O3I_003125.
* Taurine <=> Sulfoacetaldehyde. Taurine + 2-Oxoglutarate <=> Sulfoacetaldehyde + L-Glutamate (R01684, EC 2.6.1.55). Catalysed by taurine---2-oxoglutarate transaminase: O3I_021425, O3I_026930, O3I_030610.
* Taurine <=> Sulfoacetaldehyde. Taurine + Pyruvate <=> Sulfoacetaldehyde + L-Alanine (R05652, EC 2.6.1.77). Catalysed by taurine-pyruvate aminotransferase: O3I_026185.
* Mercaptopyruvate <=> L-Cysteine. L-Cysteine + 2-Oxoglutarate <=> Mercaptopyruvate + Glutamate (R00896, EC 2.6.1.1). Catalysed by aspartate aminotransferase: O3I_023645, O3I_034065.
* Phosphoenolpyruvate <=> Pyruvate. Nucleoside triphosphate + Pyruvate <=> NDP + Phosphoenolpyruvate (R02320, EC 2.7.1.40). Catalysed by pyruvate kinase: O3I_012450.
* Phosphoenolpyruvate <=> Enolpyruvoyl-2-diphospho-5'-guanosine. Phosphoenolpyruvate + GTP <=> Enolpyruvoyl-2-diphospho-5'-guanosine + Diphosphate (R12646, EC 2.7.7.105). Catalysed by 2-phospho-L-lactate/phosphoenolpyruvate guanylyltransferase: O3I_031680.
* Enolpyruvoyl-2-diphospho-5'-guanosine <=> Dehydro coenzyme F420-0. Enolpyruvoyl-2-diphospho-5'-guanosine + 7,8-Didemethyl-8-hydroxy-5-deazariboflavin <=> GMP + Dehydro coenzyme F420-0 (R12648, EC 2.7.8.28). Catalysed by LPPG:FO 2-phospho-L-lactate transferase: O3I_035160.
* Dehydro coenzyme F420-0 <=> Coenzyme F420-0. Coenzyme F420-0 + FMN <=> Dehydro coenzyme F420-0 + Reduced FMN (R12720, EC 1.3.8.17). Catalysed by dehydro coenzyme F420 reductase / coenzyme F420-0:L-glutamate ligase / coenzyme F420-1:gamma-L-glutamate ligase: O3I_035155.
* Oxaloacetate <=> L-Aspartate. L-Aspartate + H2O + Oxygen <=> Oxaloacetate + Ammonia + Hydrogen peroxide (R00357, EC 1.4.3.16). Catalysed by L-aspartate oxidase: O3I_012205.
* 2-Oxoglutarate <=> Succinyl-CoA. 2-Oxoglutarate + CoA + NAD+ <=> Succinyl-CoA + CO2 + NADH + H+ (R08549, EC 1.2.1.105). Catalysed by dihydrolipoyl dehydrogenase: O3I_019205, O3I_039495; multifunctional 2-oxoglutarate metabolism enzyme: kgd.
* D-Glutamate <=> D-Glutamine. D-Glutamine + H2O <=> D-Glutamate + Ammonia (R01579, EC 3.5.1.2). Catalysed by glutaminase: O3I_029375; phosphoribosylformylglycinamidine synthase subunit PurQ / glutaminase: O3I_003145.
* trans,trans-Farnesyl diphosphate <=> (1E,4S,5E,7R)-Germacra-1(10),5-dien-11-ol. trans,trans-Farnesyl diphosphate + H2O <=> (1E,4S,5E,7R)-Germacra-1(10),5-dien-11-ol + Diphosphate (R07647, EC 4.2.3.22). Catalysed by germacradienol/geosmin synthase: O3I_014240.
* Lanosterol <=> 4,4-Dimethyl-5alpha-cholesta-8,14,24-trien-3beta-ol. Lanosterol + 6 Reduced ferredoxin + 6 H+ + 3 Oxygen <=> 4,4-Dimethyl-5alpha-cholesta-8,14,24-trien-3beta-ol + Formate + 6 Oxidized ferredoxin + 4 H2O (R12323, EC 1.14.15.36). Catalysed by sterol 14alpha-demethylase: O3I_020205.
* Succinate semialdehyde <=> 2,4-Dihydroxyhept-2-enedioate. Succinate semialdehyde + Pyruvate <=> 2,4-Dihydroxyhept-2-enedioate (R01647, EC 4.1.2.52). Catalysed by 4-hydroxy-2-oxoheptanedioate aldolase: O3I_022395.
* 2-Methylpropanoyl-CoA <=> 2-Methylprop-2-enoyl-CoA. 2-Methylpropanoyl-CoA + Acceptor <=> 2-Methylprop-2-enoyl-CoA + Reduced acceptor (R02661, EC 1.3.8.5, 1.3.8.7). Catalysed by acyl-CoA dehydrogenase: O3I_000075, O3I_002490, O3I_003930, O3I_015340, O3I_016640, O3I_017970, O3I_019270, O3I_019800, O3I_030570, O3I_034225, O3I_039735, O3I_039990; short-chain 2-methylacyl-CoA dehydrogenase: O3I_037975.
* 2-Methylprop-2-enoyl-CoA <=> (S)-3-Hydroxyisobutyryl-CoA. 2-Methylprop-2-enoyl-CoA + H2O <=> (S)-3-Hydroxyisobutyryl-CoA (R04224, EC 4.2.1.17). Catalysed by enoyl-CoA hydratase: O3I_006115, O3I_029395, O3I_032210; 3-hydroxyacyl-CoA dehydrogenase / enoyl-CoA hydratase / 3-hydroxybutyryl-CoA epimerase: O3I_001385, O3I_003940.
* (S)-3-Hydroxyisobutyrate <=> (S)-Methylmalonate semialdehyde. (S)-3-Hydroxyisobutyrate + NAD+ <=> (S)-Methylmalonate semialdehyde + NADH + H+ (R05066, EC 1.1.1.31). Catalysed by 3-hydroxyisobutyrate dehydrogenase: O3I_006110.
* (S)-Methylmalonate semialdehyde <=> Propanoyl-CoA. (S)-Methylmalonate semialdehyde + CoA + NAD+ <=> Propanoyl-CoA + CO2 + NADH + H+ (R00935, EC 1.2.1.27). Catalysed by malonate-semialdehyde dehydrogenase (acetylating) / methylmalonate-semialdehyde dehydrogenase: O3I_006095, O3I_030605.
* (S)-Methylmalonate semialdehyde <=> Methylmalonate. (S)-Methylmalonate semialdehyde + NAD+ + H2O <=> Methylmalonate + NADH + H+ (R03869, EC 1.2.1.3). Catalysed by aldehyde dehydrogenase (NAD+): O3I_020155, O3I_040760.
* (S)-Methylmalonate semialdehyde <=> L-3-Aminoisobutanoate. L-3-Aminoisobutanoate + 2-Oxoglutarate <=> (S)-Methylmalonate semialdehyde + L-Glutamate (R04188, EC 2.6.1.22). Catalysed by 4-aminobutyrate aminotransferase / (S)-3-amino-2-methylpropionate transaminase / 5-aminovalerate transaminase: O3I_022530.
* 2-Methylpropanoyl-CoA <=> [Dihydrolipoyllysine-residue (2-methylpropanoyl)transferase] S-(2-methylpropanoyl)dihydrolipoyllysine. 2-Methylpropanoyl-CoA + Enzyme N6-(dihydrolipoyl)lysine <=> CoA + [Dihydrolipoyllysine-residue (2-methylpropanoyl)transferase] S-(2-methylpropanoyl)dihydrolipoyllysine (R02662, EC 2.3.1.168). Catalysed by 2-oxoisovalerate dehydrogenase E2 component (dihydrolipoyl transacylase): O3I_005965.
* D-Phenylalanine <=> Phenylpyruvate. D-Phenylalanine + H2O + Quinone <=> Phenylpyruvate + Ammonia + Hydroquinone (R01374, EC 1.4.5.1). Catalysed by D-amino-acid dehydrogenase: O3I_019160.
* Phenylpyruvate <=> 2-Hydroxyphenylacetate. Phenylpyruvate + Oxygen <=> 2-Hydroxyphenylacetate + CO2 (R01372, EC 1.13.11.27). Catalysed by 4-hydroxyphenylpyruvate dioxygenase: O3I_038240.
* 2-Phenylacetamide <=> Phenylacetic acid. 2-Phenylacetamide + H2O <=> Phenylacetic acid + Ammonia (R02540, EC 3.5.1.4). Catalysed by amidase: O3I_002170, O3I_007025, O3I_007665, O3I_009705, O3I_016470, O3I_019410, O3I_020595, O3I_022955.
* Maleylpyruvate <=> 3-Fumarylpyruvate (R03868, EC 5.2.1.4). Catalysed by maleylpyruvate isomerase: O3I_001005.
* L-Phenylalanine <=> 2-Phenylacetamide. L-Phenylalanine + Oxygen <=> 2-Phenylacetamide + CO2 (R00698, EC 1.11.1.21). Catalysed by catalase-peroxidase: O3I_014530, O3I_018595.
* L-Phenylalanine <=> L-Tyrosine. Tetrahydrobiopterin + L-Phenylalanine + Oxygen <=> Dihydrobiopterin + L-Tyrosine + H2O (R01795, EC 1.14.16.1). Catalysed by phenylalanine-4-hydroxylase: phhA (O3I_005335).
* (S)-4-Hydroxymandelate <=> 4-Hydroxyphenylglyoxylate. (S)-4-Hydroxymandelate + Oxygen <=> 4-Hydroxyphenylglyoxylate + Hydrogen peroxide (R06633, EC 1.1.3.46). Catalysed by 4-hydroxymandelate oxidase: O3I_010580.
* 4-Hydroxyphenylacetate <=> 3,4-Dihydroxyphenylacetate. 4-Hydroxyphenylacetate + Oxygen + NADH + H+ <=> 3,4-Dihydroxyphenylacetate + NAD+ + H2O (R02698, EC 1.14.14.9). Catalysed by 4-hydroxyphenylacetate 3-monooxygenase: O3I_018985.
* Mandelonitrile <=> Prunasin. Prunasin + H2O <=> Mandelonitrile + D-Glucose (R02558, EC 3.2.1.21). Catalysed by beta-glucosidase: O3I_001625; beta-glucosidase: O3I_007190, O3I_020315, O3I_041520.
* Prunasin <=> Amygdalin. Prunasin + D-Glucose <=> Amygdalin + H2O (R02985, EC 3.2.1.21). Catalysed by beta-glucosidase: O3I_001625; beta-glucosidase: O3I_007190, O3I_020315, O3I_041520.
* Quercetin <=> Isoquercitrin. Isoquercitrin + H2O <=> Quercetin + beta-D-Glucose (R13065, EC 3.2.1.21). Catalysed by beta-glucosidase: O3I_001625; beta-glucosidase: O3I_007190, O3I_020315, O3I_041520.
* 4-Coumaryl alcohol <=> p-Hydroxyphenyl lignin (R04007, EC 1.11.1.21). Catalysed by catalase-peroxidase: O3I_014530, O3I_018595.
* Coniferyl alcohol <=> Guaiacyl lignin (R02596, EC 1.11.1.21). Catalysed by catalase-peroxidase: O3I_014530, O3I_018595.
* Sinapyl alcohol <=> Syringyl lignin (R03919, EC 1.11.1.21). Catalysed by catalase-peroxidase: O3I_014530, O3I_018595.
* Itaconate <=> Itaconyl-CoA. ATP + Itaconate + CoA <=> ADP + Orthophosphate + Itaconyl-CoA (R02404, EC 6.2.1.5). Catalysed by succinyl-CoA synthetase alpha subunit: O3I_037670; succinyl-CoA synthetase beta subunit: sucC.
* 2-Deoxy-5-keto-D-gluconic acid 6-phosphate <=> 2-Deoxy-5-keto-D-gluconic acid. 2-Deoxy-5-keto-D-gluconic acid + ATP <=> 2-Deoxy-5-keto-D-gluconic acid 6-phosphate + ADP (R05661, EC 2.7.1.92). Catalysed by 5-dehydro-2-deoxygluconokinase: O3I_031805.
* D-Fructose 6-phosphate <=> D-Fructose 1,6-bisphosphate. Diphosphate + D-Fructose 6-phosphate <=> Orthophosphate + D-Fructose 1,6-bisphosphate (R00764, EC 2.7.1.90). Catalysed by ATP-dependent phosphofructokinase / diphosphate-dependent phosphofructokinase: O3I_031965.
* GTP <=> GMP. GTP + H2O <=> GMP + Diphosphate (R00426, EC 3.6.1.9). Catalysed by nucleoside triphosphate diphosphatase: O3I_036945.
* GTP <=> Guanosine 3'-diphosphate 5'-triphosphate. ATP + GTP <=> AMP + Guanosine 3'-diphosphate 5'-triphosphate (R00429, EC 2.7.6.5). Catalysed by GTP diphosphokinase / guanosine-3',5'-bis(diphosphate) 3'-diphosphatase: O3I_028645.
* Guanosine 3'-diphosphate 5'-triphosphate <=> Guanosine 3',5'-bis(diphosphate). Guanosine 3'-diphosphate 5'-triphosphate + H2O <=> Guanosine 3',5'-bis(diphosphate) + Orthophosphate (R03409, EC 3.6.1.11, 3.6.1.40). Catalysed by exopolyphosphatase / guanosine-5'-triphosphate,3'-diphosphate pyrophosphatase: O3I_036845, O3I_038905.
* Guanosine 3',5'-bis(diphosphate) <=> GDP. Guanosine 3',5'-bis(diphosphate) + H2O <=> GDP + Diphosphate (R00336, EC 3.1.7.2). Catalysed by GTP diphosphokinase / guanosine-3',5'-bis(diphosphate) 3'-diphosphatase: O3I_028645.
* GDP <=> GTP. GTP + Pyruvate <=> GDP + Phosphoenolpyruvate (R00430, EC 2.7.1.40). Catalysed by pyruvate kinase: O3I_012450.
* GTP <=> 3',5'-Cyclic GMP. GTP <=> 3',5'-Cyclic GMP + Diphosphate (R00434, EC 4.6.1.1). Catalysed by adenylate cyclase: O3I_003875, O3I_036365, O3I_040875.
* Guanosine <=> Guanine. Guanosine + H2O <=> Guanine + D-Ribose (R01677, EC 3.2.2.1). Catalysed by purine nucleosidase: O3I_019740.
* Guanine <=> GMP. GMP + Diphosphate <=> Guanine + 5-Phospho-alpha-D-ribose 1-diphosphate (R01229, EC 2.4.2.8). Catalysed by hypoxanthine phosphoribosyltransferase: O3I_002150.
* Xanthosine <=> Xanthine. Xanthosine + H2O <=> Xanthine + D-Ribose (R02143, EC 3.2.2.1). Catalysed by purine nucleosidase: O3I_019740.
* Xanthine <=> Xanthosine 5'-phosphate. Xanthosine 5'-phosphate + Diphosphate <=> Xanthine + 5-Phospho-alpha-D-ribose 1-diphosphate (R02142, EC 2.4.2.8). Catalysed by hypoxanthine phosphoribosyltransferase: O3I_002150.
* Xanthosine 5'-phosphate <=> Xanthosine. Xanthosine 5'-phosphate + H2O <=> Xanthosine + Orthophosphate (R02719, EC 3.1.3.5). Catalysed by 5'-nucleotidase: O3I_017660; 5'-nucleotidase: O3I_040085.
* Xanthosine <=> Xanthine. Xanthosine + Orthophosphate <=> Xanthine + alpha-D-Ribose 1-phosphate (R02297, EC 2.4.2.1). Catalysed by purine-nucleoside phosphorylase: O3I_005465; purine/pyrimidine-nucleoside phosphorylase: O3I_010205.
* dGTP <=> dGMP. dGTP + H2O <=> dGMP + Diphosphate (R01855, EC 3.6.1.-). Catalysed by XTP/dITP diphosphohydrolase: O3I_006500.
* dGTP <=> Deoxyguanosine. dGTP + H2O <=> Deoxyguanosine + Triphosphate (R01856, EC 3.1.5.1). Catalysed by dGTPase: O3I_009845.
* Deoxyguanosine <=> dGMP. dGMP + H2O <=> Deoxyguanosine + Orthophosphate (R01968, EC 3.1.3.5). Catalysed by 5'-nucleotidase: O3I_017660; 5'-nucleotidase: O3I_040085.
* Deoxyguanosine <=> Guanine. Deoxyguanosine + Orthophosphate <=> Guanine + 2-Deoxy-D-ribose 1-phosphate (R01969, EC 2.4.2.1). Catalysed by purine-nucleoside phosphorylase: O3I_005465.
* Dihydrofolate <=> Folate. Dihydrofolate + NAD+ <=> Folate + NADH + H+ (R02235, EC 1.5.1.3). Catalysed by dihydrofolate reductase: O3I_037805.
* Folate <=> Tetrahydrofolate. Tetrahydrofolate + 2 NAD+ <=> Folate + 2 NADH + 2 H+ (R00937, EC 1.5.1.3). Catalysed by dihydrofolate reductase: O3I_037805.
* Tetrahydrofolate <=> 10-Formyltetrahydrofolate. 10-Formyltetrahydrofolate + H2O <=> Formate + Tetrahydrofolate (R00944, EC 3.5.1.10). Catalysed by formyltetrahydrofolate deformylase: purU (O3I_039030).
* Folinic acid <=> 5,10-Methenyltetrahydrofolate. ATP + Folinic acid + H+ <=> ADP + Orthophosphate + 5,10-Methenyltetrahydrofolate (R02301, EC 6.3.3.2). Catalysed by 5-formyltetrahydrofolate cyclo-ligase: O3I_037465.
* Tetrahydrofolate <=> 10-Formyltetrahydrofolate. L-Methionyl-tRNA + 10-Formyltetrahydrofolate <=> Tetrahydrofolate + N-Formylmethionyl-tRNA (R03940, EC 2.1.2.9). Catalysed by methionyl-tRNA formyltransferase: O3I_004305, fmt (O3I_028150).
* Tetrahydrofolate <=> 5,10-Methenyltetrahydrofolate. 5'-Phosphoribosylglycinamide + 5,10-Methenyltetrahydrofolate + H2O <=> 5'-Phosphoribosyl-N-formylglycinamide + Tetrahydrofolate (R04326, EC 2.1.2.2). Catalysed by phosphoribosylglycinamide formyltransferase 1: purN.
* Folate <=> Tetrahydrofolate. Tetrahydrofolate + 2 NADP+ <=> Folate + 2 NADPH + 2 H+ (R00940, EC 1.5.1.3). Catalysed by dihydrofolate reductase: O3I_037805.
* Dihydrofolate <=> Folate. Dihydrofolate + NADP+ <=> Folate + NADPH + H+ (R02236, EC 1.5.1.3). Catalysed by dihydrofolate reductase: O3I_037805.
* L-Methionine <=> Methanethiol. O-Acetyl-L-homoserine + Methanethiol <=> L-Methionine + Acetate (R00651, EC 2.5.1.49). Catalysed by O-acetylhomoserine (thiol)-lyase: O3I_005195, O3I_008875.
* Thiosulfate <=> Sulfite. Thiosulfate + Cyanide ion <=> Sulfite + Thiocyanate (R01931, EC 2.8.1.1). Catalysed by thiosulfate/3-mercaptopyruvate sulfurtransferase: O3I_003320, O3I_005785, O3I_006015.
* Adenylyl sulfate <=> P1,P4-Bis(5'-adenosyl)tetraphosphate. Adenylyl sulfate + ATP <=> Sulfate + P1,P4-Bis(5'-adenosyl)tetraphosphate (R01618, EC 2.7.7.53). Catalysed by ATP adenylyltransferase: O3I_024275, O3I_028945.
* AMP <=> Adenine. AMP + H2O <=> Adenine + D-Ribose 5-phosphate (R00182, EC 3.2.2.4). Catalysed by AMP nucleosidase: O3I_033155.
* AMP <=> Adenosine. ATP + Adenosine <=> ADP + AMP (R00185, EC 2.7.1.20). Catalysed by adenosine kinase: O3I_011380.
* Adenosine <=> Adenine. Adenosine + H2O <=> Adenine + D-Ribose (R01245, EC 3.2.2.1). Catalysed by purine nucleosidase: O3I_019740.
* Adenosine <=> Adenine. Adenosine + Orthophosphate <=> Adenine + alpha-D-Ribose 1-phosphate (R01561, EC 2.4.2.1). Catalysed by purine-nucleoside phosphorylase: O3I_005465; purine-nucleoside/S-methyl-5'-thioadenosine phosphorylase / adenosine deaminase: O3I_011745; purine/pyrimidine-nucleoside phosphorylase: O3I_010205.
* AMP <=> Adenine. AMP + Diphosphate <=> Adenine + 5-Phospho-alpha-D-ribose 1-diphosphate (R00190, EC 2.4.2.7). Catalysed by adenine phosphoribosyltransferase: O3I_021620, O3I_028785.
* P1,P4-Bis(5'-adenosyl)tetraphosphate <=> ADP. ADP + ATP <=> Orthophosphate + P1,P4-Bis(5'-adenosyl)tetraphosphate (R00126, EC 2.7.7.53). Catalysed by ATP adenylyltransferase: O3I_024275, O3I_028945.
* ATP <=> AMP. ATP + H2O <=> AMP + Diphosphate (R00087, EC 3.6.1.9). Catalysed by nucleoside triphosphate diphosphatase: O3I_036945.
* ATP <=> 3',5'-Cyclic AMP. ATP <=> 3',5'-Cyclic AMP + Diphosphate (R00089, EC 4.6.1.1). Catalysed by adenylate cyclase: O3I_003875, O3I_036365, O3I_040875.
* 3',5'-Cyclic AMP <=> AMP. 3',5'-Cyclic AMP + H2O <=> AMP (R00191, EC 3.1.4.53). Catalysed by 3',5'-cyclic-AMP phosphodiesterase: O3I_003855, O3I_006130, O3I_014520, O3I_016615, O3I_036935.
* dATP <=> dADP. dATP + Pyruvate <=> dADP + Phosphoenolpyruvate (R01138, EC 2.7.1.40). Catalysed by pyruvate kinase: O3I_012450.
* dADP <=> dAMP. ATP + dAMP <=> ADP + dADP (R01547, EC 2.7.4.3). Catalysed by adenylate kinase: adk.
* dAMP <=> Deoxyadenosine. dAMP + H2O <=> Deoxyadenosine + Orthophosphate (R02088, EC 3.1.3.5). Catalysed by 5'-nucleotidase: O3I_017660; 5'-nucleotidase: O3I_040085.
* Deoxyadenosine <=> Deoxyinosine. Deoxyadenosine + H2O <=> Deoxyinosine + Ammonia (R02556, EC 3.5.4.4). Catalysed by adenosine deaminase: O3I_005415.
* Deoxyadenosine <=> Adenine. Deoxyadenosine + Orthophosphate <=> Adenine + 2-Deoxy-D-ribose 1-phosphate (R02557, EC 2.4.2.1). Catalysed by purine-nucleoside phosphorylase: O3I_005465.
* Dimethyl sulfone <=> Methanesulfonic acid. Dimethyl sulfone + 2 Reduced FMN + 2 Oxygen <=> Methanesulfonic acid + Formaldehyde + 2 FMN + 2 H2O (R10203, EC 1.14.14.35). Catalysed by dimethylsulfone monooxygenase: O3I_040515.
* Methanesulfonic acid <=> Sulfite. Methanesulfonic acid + Reduced FMN + Oxygen <=> FMN + Sulfite + H2O + Formaldehyde (R10206, EC 1.14.14.34, 1.14.14.5). Catalysed by FMN reductase: O3I_040505; alkanesulfonate monooxygenase: O3I_015460, O3I_025950.
* L-Methionine <=> L-Methionine S-oxide. L-Methionine + Thioredoxin disulfide + H2O <=> L-Methionine S-oxide + Thioredoxin (R02025, EC 1.8.4.14). Catalysed by L-methionine (R)-S-oxide reductase: O3I_040525.
* Cob(I)yrinate a,c diamide <=> Adenosyl cobyrinate a,c diamide. Cob(I)yrinate a,c diamide + ATP <=> Adenosyl cobyrinate a,c diamide + Triphosphate (R05220, EC 2.5.1.17). Catalysed by cob(I)alamin adenosyltransferase: O3I_006285; cob(I)alamin adenosyltransferase: O3I_030685.
